EMBL GEMs Clostridium spiroforme DSM 1552: Citric Acid Cycle
Organism: Clostridium spiroforme DSM 1552
8 reactions and 6 genes.
The model file names no subsystems; reactions are grouped by the subsystem or pathway that their identifiers have in BiGG, VMH, KEGG or MetaCyc, so a group may be only a fragment of its pathway.

reaction | equation | compartment | EC | gene rule | PMID
Fumarase | Fumarate + H2O <=> L-Malate | cytosol | 4.2.1.2 | NQ543_RS10350 [WP_004609439_1] and NQ543_RS10345 [WP_004609440_1] | -
Malate dehydrogenase | L-Malate + NAD+ <=> H+ + NADH + Oxaloacetate | cytosol | 1.1.1.37 | NQ543_RS05130 [WP_004609979_1] or NQ543_RS04255 [WP_004610468_1] | -
Citrate synthase | Acetyl-CoA + H2O + Oxaloacetate => Citrate + CoA + H+ | cytosol | 2.3.3.3 | NQ543_RS05450 [WP_004609873_1] | -
Aconitase | Citrate <=> Isocitrate | cytosol | 4.2.1.3 | NQ543_RS01140 [WP_039904729_1] | -
Aconitase (half-reaction B, Isocitrate hydro-lyase) | Cis-Aconitate + H2O <=> Isocitrate | cytosol | 4.2.1.3 | NQ543_RS01140 [WP_039904729_1] | -
Aconitase (half-reaction A, Citrate hydro-lyase) | Citrate <=> Cis-Aconitate + H2O | cytosol | 4.2.1.3 | NQ543_RS01140 [WP_039904729_1] | -
Citrate lyase | Citrate => Acetate + Oxaloacetate | cytosol | 4.1.3.6 | - | -
Succinyl-CoA synthetase (ADP-forming) | ATP + CoA + Succinate <=> ADP + Phosphate + Succinyl-CoA | cytosol | 6.2.1.5 | - | -